# Cardiolipin Biosynthesis CL(i-12:0/14:0/14:0/18:2(9Z,11Z)) (SMP0309762)

Organism: Mus musculus
Category: Metabolite Pathway / Metabolic

## Description
Cardiolipin (CL) is an important component of the inner mitochondrial membrane where it constitutes about 20% of the total lipid composition. It is essential for the optimal function of numerous enzymes that are involved in mitochondrial energy metabolism (Wikipedia). Cardiolipin biosynthesis occurs mainly in the mitochondria, but there also exists an alternative synthesis route for CDP-diacylglycerol that takes place in the endoplasmic reticulum. This second route may supplement this pathway. All membrane-localized enzymes are coloured dark green in the image. First, dihydroxyacetone phosphate (or glycerone phosphate) from glycolysis is used by the cytosolic enzyme glycerol-3-phosphate dehydrogenase [NAD(+)] to synthesize sn-glycerol 3-phosphate. Second, the mitochondrial outer membrane enzyme glycerol-3-phosphate acyltransferase esterifies an acyl-group to the sn-1 position of sn-glycerol 3-phosphate to form 1-acyl-sn-glycerol 3-phosphate (lysophosphatidic acid or LPA). Third, the enzyme 1-acyl-sn-glycerol-3-phosphate acyltransferase converts LPA into phosphatidic acid (PA or 1,2-diacyl-sn-glycerol 3-phosphate) by esterifying an acyl-group to the sn-2 position of the glycerol backbone. PA is then transferred to the inner mitochondrial membrane to continue cardiolipin synthesis. Fourth, magnesium-dependent phosphatidate cytidylyltransferase catalyzes the conversion of PA into CDP-diacylglycerol. Fifth, CDP-diacylglycerol--glycerol-3-phosphate 3-phosphatidyltransferase synthesizes phosphatidylglycerophosphate (PGP). Sixth, phosphatidylglycerophosphatase and protein-tyrosine phosphatase dephosphorylates PGP to form phosphatidylglycerol (PG). Last, cardiolipin synthase catalyzes the synthesis of cardiolipin by transferring a phosphatidyl group from a second CDP-diacylglycerol to PG. It requires a divalent metal cation cofactor.

## References
PMID 3027100, PMID 3755721, PMID 3015943, PMID 1721057, PMID 16682971, PMID 16141072